One subsystem of 1323.0 (lanl/friendlyNets), a genome-scale metabolic model of Faecalicoccus pleomorphus: 6 reactions and 8 genes.
The model file names no subsystems; reactions are grouped by the subsystem or pathway that their identifiers have in BiGG, VMH, KEGG or MetaCyc, so a group may be only a fragment of its pathway.

- ATP + Glucose-1-phosphate => ADPglucose + PPi in the cytosol. ATP:alpha-D-glucose-1-phosphate adenylyltransferase (EC 2.7.7.27), encoded by WP_117445176.1 and WP_117445177.1.
- Phosphate + Maltose <=> beta-D-Glucose 1-phosphate + D-Glucose in the cytosol. Maltose:phosphate 1-beta-D-glucosyltransferase (EC 2.4.1.8), encoded by WP_117446335.1.
- Maltose + Maltotetraose <=> D-Glucose + Maltopentaose in the cytosol. Amylomaltase (maltotetraose) (EC 2.4.1.25, 2.4.1.8, 3.2.1.20), encoded by WP_117446863.1 or WP_117447089.1.
- Maltose + Maltopentaose <=> Maltohexaose + D-Glucose in the cytosol. Amylomaltase (maltopentaose) (EC 2.4.1.25, 2.4.1.8, 3.2.1.20), encoded by WP_117446863.1 or WP_117447089.1.
- Amylotriose + Maltose <=> D-Glucose + Maltotetraose in the cytosol. Amylomaltase (maltotriose) (EC 2.4.1.25, 2.4.1.8, 3.2.1.20), encoded by WP_117446863.1 or WP_117447089.1.
- CELB + H2O => 2 D-Glucose in the cytosol. cellobiose glucohydrolase (EC 3.2.1.21, 3.2.1.74), encoded by WP_259295344.1 or WP_229035748.1 or WP_117446528.1.

Genes: WP_117446863.1, WP_117447089.1, WP_117445176.1, WP_117445177.1, WP_117446335.1, WP_259295344.1, WP_229035748.1, WP_117446528.1

Subsystem: Starch and sucrose metabolism